ADP-L-glycero-beta-D-manno-heptose biosynthesis in an organism or community that the file does not name
Subsystem of Chalmers_halov2 (helloftroy/PhD-Programs), a genome-scale metabolic model of an organism or community that the file does not name. It holds 3 reactions and 2 genes.
The model file names no subsystems; reactions are grouped by the subsystem or pathway that their identifiers have in BiGG, VMH, KEGG or MetaCyc, so a group may be only a fragment of its pathway.

1. D-glycero-D-manno-hepose 1-phosphate adenyltransferase (RXN0-4342)
   ATP + D-Glycero-D-manno-heptose 1-phosphate + H+ => ADP-D-glycero-D-manno-heptose + Diphosphate  (cytosol)
   Genes: TD01GL000018

2. ADP-D-glycero-D-manno-heptose epimerase (5.1.3.20-RXN)
   ADP-D-glycero-D-manno-heptose => ADP-L-glycero-D-manno-heptose  (cytosol)
   Genes: TD01GL000009

3. heptose 7-phosphate kinase (RXN0-4341)
   ATP + D-glycero-D-manno-heptose 7-phosphate => ADP + D-glycero-beta-D-manno-heptose 1,7-bisphosphate + H+  (cytosol)
   Genes: TD01GL000018

Genes: TD01GL000018, TD01GL000009